Biosynthesis of siderophore group nonribosomal peptides - Escherichia coli O6:K15:H31 536 (UPEC)
KEGG pathway ecp01053
Organism: Escherichia coli O6:K15:H31 536 (UPEC) (Prokaryotes > Bacteria > Enterobacteria > Escherichia)
Derived from the reference map by orthology, which does not show that the pathway is active here.
Class: Metabolism > Metabolism of terpenoids and polyketides

Reactions:
* Chorismate <=> Isochorismate (R01717, EC 5.4.4.2). Catalysed by isochorismate synthase: ECP_0625; menaquinone-specific isochorismate synthase: ECP_2309.
* Isochorismate => (2S,3S)-2,3-Dihydro-2,3-dihydroxybenzoate. Isochorismate + H2O <=> (2S,3S)-2,3-Dihydro-2,3-dihydroxybenzoate + Pyruvate (R03037, EC 3.3.2.1). Catalysed by bifunctional isochorismate lyase / aryl carrier protein: ECP_0627.
* (2S,3S)-2,3-Dihydro-2,3-dihydroxybenzoate => 2,3-Dihydroxybenzoate. (2S,3S)-2,3-Dihydro-2,3-dihydroxybenzoate + NAD+ <=> 2,3-Dihydroxybenzoate + NADH + H+ (R01505, EC 1.3.1.28). Catalysed by 2,3-dihydro-2,3-dihydroxybenzoate dehydrogenase: ECP_0628.
* 2,3-Dihydroxybenzoate => Enterochelin. 6 ATP + 3 2,3-Dihydroxybenzoate + 3 L-Serine <=> Enterochelin + 6 AMP + 6 Diphosphate (R07644, EC 6.3.2.14). Catalysed by bifunctional isochorismate lyase / aryl carrier protein: ECP_0627; enterobactin synthetase component D / holo-[acyl-carrier protein] synthase: ECP_0614; 2,3-dihydroxybenzoate---[aryl-carrier protein] ligase: ECP_0626; L-serine---[L-seryl-carrier protein] ligase: ECP_0618.
* Isochorismate => Salicylate. Isochorismate <=> Salicylate + Pyruvate (R06602, EC 4.2.99.21). Catalysed by salicylate synthetase: ECP_1937.

Other genes on the map:
* ECP_0629: hypothetical protein YbdB [K24147]
* ECP_1946: yersiniabactin siderophore biosynthetic protein YbtE [K04783; EC 6.3.2.-]
* ECP_1942: yersiniabactin biosynthetic protein [K04784]
* ECP_1944: yersiniabactin biosynthetic protein YbtU [K04785]
* ECP_1943: yersiniabactin biosynthetic protein [K04786]
